Exchange and demand reactions in [Bacteroides] sp. 43 108 (metagenomic species pangenome msp_0646)
Subsystem of Gut microbiome atlas model msp_0646, a genome-scale metabolic model of [Bacteroides] sp. 43 108 (metagenomic species pangenome msp_0646). It holds 137 reactions.

Boundary reactions, boundary, both ways: Cl-; Cu2+; Mg; Ca2+; H2O; H2; Fe2+; fe3; L-Alanine; L-Arginine; L-Asparagine; L-Aspartate; L-Cysteine; L-Glutamate; L-Glutamine; L-Histidine; L-Isoleucine; L-Leucine; L-Lysine; L-Methionine; L-Phenylalanine; L-Threonine; L-Tryptophan; L-Tyrosine; L-Valine; Glycine; L-Proline; Mn2+; Co2+; Folate; H+; Zn2+; L-Serine.

Boundary reactions, boundary, enters the system: Sulfate; Phosphate; D-Glucose; Adenosine; AMP; Deoxyadenosine; Deoxycytidine; D-Ribose; Heme; HYXN; Inosine; LACT; L-Arabinose; Maltose; Niacin; Pyridoxal; Riboflavin; Sucrose; Thyminose; Uracil; Uridine; D-Arabinose; PAN; D-Fructose; D-Mannose; L-Rhamnose; beta D-Galactose; Starch; Melibiose.

Boundary reactions, boundary, closed by default: NH3; Nitrite; O2; Amylotriose; BIOT; Cytidine; Cytosine; D-Alanine; Deoxyguanosine; Deoxyinosine; Deoxyuridine; D-Serine; GLUM; Glycerol; GSH; Guanine; Homocysteine; L-Inositol; Ornithine; PPi; XAN; 5'-Deoxyadenosine; BET; Calomide; Cbl; Citrate; Cys-Gly; Dulcose; Glycolaldehyde; Maltohexaose; Methanol; N-Acetyl-D-glucosamine; Putrescine; Sorbitol; Spermidine; Taurine; Thiamin; TRHL; Adenine; Nicotinamide; D-Glutamate; N-Acetyl-D-mannosamine; Siroheme; Menaquinone 7; 2-Demethylmenaquinone 8; Menaquinone 8; Ubiquinone-8; ABEE; Neu5Ac; Nicotinamide ribonucleotide; 1,2-Diacyl-sn-glycerol dioctadecanoyl; Cholesterol; L-Fucose; Arabinan; Amylose; Melitose; H2O2; Sulfite.

Boundary reactions, boundary, leaves the system: Biomass; Butyrate; D-Lactate; Ethanol; Formate; Propionate; CO2; Acetate; Succinate; H2S; Acetaldehyde; Choline; Acetoacetate; Formaldehyde; Fumarate; indol; Isovaleric acid.